One subsystem of Path2Models BMID000000140796, a genome-scale metabolic model of Synechococcus sp. (strain JA-3-3Ab): 1 reaction and 1 gene.
The model assigns no subsystems; reactions are grouped by the KEGG pathway of their KEGG reaction, so a group may be only a fragment of its pathway. Arrows are two-way because the pipeline did not curate directions.

- H2O + dTDP-4-dehydro-6-deoxy-alpha-D-glucose ⇌ dTDP-alpha-D-glucose in the intracellular. dTDPglucose 4,6-hydro-lyase (EC 4.2.1.46), encoded by CYA_0484. KEGG R06513.

Subsystem: Biosynthesis of vancomycin group antibiotics